AGORA2 Bacillus cereus BAG3X2 1: Tyrosine metabolism
Organism: Bacillus cereus BAG3X2 1
12 reactions and 46 genes.

1. 3, 4-Dihydroxyphenylethyleneglycol:NAD+ Oxidoreductase (34DHOXPEGOX), EC 1.1.1.1
   3,4-Dihydroxymandelaldehyde + H+ + NADH ⇌ 3,4-Dihydroxyphenylethyleneglycol + NAD+  (cytosol)
   Genes: WP_000644503.1 or IE3_RS06030 or WP_000546081.1 or WP_000438852.1 or WP_000645279.1 or WP_001158506.1 or IE3_RS16060 or IE3_RS13910

2. 3-Hydroxyphenylacetate,NADH:oxygen oxidoreductase (3-hydroxylating) (3HPHACOX), EC 1.14.13.3
   3-Hydroxyphenylacetate + H+ + NADH + O2 → (3,4-dihydroxyphenyl)acetate + H2O + NAD+  (cytosol)
   Genes: IE3_RS17055

3. 4 carboxy 2 hydroxymuconate 6 semialdehyde dehydrogenase (4C2HM6SADH), EC 1.1.1.312
   5-Carboxymethyl-2-hydroxymuconate semialdehyde + H2O + NAD+ → 5-Carboxymethyl-2-hydroxymuconate + 2 H+ + NADH  (cytosol)
   Genes: IE3_RS17025

4. 3-Maleylpyruvate cis-trans-isomerase (MPTI)
   Maleylpyruvate ⇌ 3-Fumarylpyruvate  (cytosol)
   Genes: WP_000739691.1 or WP_000676848.1 or WP_000710084.1

5. prephenate dehydrogenase (PPND), EC 1.3.1.12
   NAD+ + Prephenate → 3-(4-hydroxyphenyl)pyruvate + CO2 + NADH  (cytosol)
   Genes: 1053183.3.2557_15.peg

6. 4-Hydroxyphenylpyruvate:Oxygen Oxidoreductase (34HPPOR), EC 1.13.11.27
   3-(4-hydroxyphenyl)pyruvate + O2 → CO2 + homogentisate  (cytosol)
   Genes: (WP_000810917.1 or IE3_RS25535) or (IE3_RS25535 or WP_000810917.1)

7. Homogentisate:Oxygen 1, 2-Oxidoreductase (Decyclizing) (HGNTOR), EC 1.13.11.5
   homogentisate + O2 → 4-maleylacetoacetate + H+  (cytosol)
   Genes: IE3_RS25525 or WP_000499911.1

8. 4-Hydroxyphenylpyruvate:oxygen oxidoreductase (decarboxylating) (34HPPORdc)
   2 3-(4-hydroxyphenyl)pyruvate + O2 → 2 4-hydroxyphenylacetate + 2 CO2  (cytosol)
   Genes: WP_000467247.1

9. 4-hydroxyphenylacetate,nadh[c]:oxygen oxidoreductase (3-hydroxylating) (4HP34DHPD), EC 1.14.13.3
   4-hydroxyphenylacetate + H+ + NADH + O2 → (3,4-dihydroxyphenyl)acetate + H2O + NAD+  (cytosol)
   Genes: IE3_RS17055

10. Tyrosine Transaminase (TYRTA), EC 2.6.1.1, 2.6.1.5, 2.6.1.57, 2.6.1.9
   2-Oxoglutarate + L-tyrosine ⇌ 3-(4-hydroxyphenyl)pyruvate + L-glutamate  (cytosol)
   Genes: 1053183.3.1814_21.peg or 1053183.3.1829_21.peg or 1053183.3.2453_21.peg or 1053183.3.2556_17_20.peg or 1053183.3.2556_17_20.peg or 1053183.3.2778_21.peg or 1053183.3.2826_21.peg or 1053183.3.2926_21.peg or 1053183.3.2938_21.peg or 1053183.3.3523_21.peg or 1053183.3.3926_16_21.peg or 1053183.3.3926_16_21.peg or 1053183.3.3954_17_20.peg or 1053183.3.3954_17_20.peg or 1053183.3.656_21.peg or 1053183.3.661_21.peg

11. PrephenateNADP+ oxidoreductase(decarboxylating) (PPND2), EC 1.3.1.13
   NADP+ + Prephenate → 3-(4-hydroxyphenyl)pyruvate + CO2 + NADPH  (cytosol)
   Genes: WP_000335165.1 or IE3_RS12685

12. ATP:[protein]-L-tyrosine O-phosphotransferase (receptor-type) (PTPT)
   ATP + H+ + Protein tyrosine ⇌ Protein Tyrosine Phosphate + ADP  (cytosol)
   Genes: WP_000488154.1 or WP_000776832.1 or WP_000270734.1 or WP_000644070.1 or WP_002099829.1 or WP_000242808.1 or WP_000902013.1 or WP_000886423.1 or WP_000884547.1 or WP_033658279.1 or WP_000438998.1 or WP_000865453.1